Nitrogen metabolism in an organism or community that the file does not name
Subsystem of KEGGMatrix (TheMEMOLab/SalmonMicrobialGenomeAtlas_SMGA), a genome-scale metabolic model of an organism or community that the file does not name. It holds 26 reactions.
The model file names no subsystems; reactions are grouped by the subsystem or pathway that their identifiers have in BiGG, VMH, KEGG or MetaCyc, so a group may be only a fragment of its pathway.

- O2 + Ethylnitronate + Reduced FMN <=> H2O + Acetaldehyde + no2 + FMN C17H19N4O9P in the cytosol. ethylnitronate:oxygen 2-oxidoreductase (nitrite-forming), no gene assigned.
- H2O + Cytochrome c3+ + no <=> H+ + Cytochrome c2+ + no2 in the cytosol. Ferrocytochrome-c:oxygen oxidoreductase, no gene assigned.
- 2 H2O + NH3 + 6 Cytochrome c3+ <=> 6 H+ + 6 Cytochrome c2+ + no2 in the cytosol. ammonia:ferricytochrome-c oxidoreductase, no gene assigned.
- H2O + no + Oxidized azurin <=> H+ + no2 + Reduced azurin in the cytosol. Reduced azurin:oxygen oxidoreductase, no gene assigned.
- H2O + 3 NAD+ + NH4OH <=> 3 H+ + 3 NADH + no2 in the cytosol. ammonium-hydroxide:NADP+ oxidoreductase, no gene assigned.
- H2O + 3 NADP+ + NH4OH <=> 3 H+ + no2 + 3 NADPH in the cytosol. ammonium-hydroxide:NAD(P)+ oxidoreductase, no gene assigned.
- 2 H2O + 6 Oxidizedferredoxin + NH3 <=> 6 Reducedferredoxin + 6 H+ + no2 in the cytosol. Ammonia:ferredoxin oxidoreductase, no gene assigned.
- H2O + 2 Oxidizedferredoxin + no2 <=> 2 Reducedferredoxin + no3 in the cytosol. Nitrite:ferredoxin oxidoreductase, no gene assigned.
- 16 H2O + 16 ATP C10H12N5O13P3 + 8 Reducedferredoxin + 8 H+ + N2 <=> 16 Phosphate + 16 ADP C10H12N5O10P2 + 8 Oxidizedferredoxin + 2 NH3 + h2 in the cytosol. reduced ferredoxin:dinitrogen oxidoreductase (ATP-hydrolysing), no gene assigned.
- no3 + 2 Ferrocytochrome b <=> H2O + no2 + 2 Ferricytochrome b in the cytosol. Ferrocytochrome:nitrate oxidoreductase, no gene assigned.
- H2O + NAD+ + no2 <=> H+ + NADH + no3 in the cytosol. NADH:nitrate oxidoreductase, no gene assigned.
- H2O + no2 + NADP+ <=> H+ + NADPH + no3 in the cytosol. NADPH:nitrate oxidoreductase, no gene assigned.
- H2O + no2 + A <=> AH2 + no3 in the cytosol. nitrite:acceptor oxidoreductase, no gene assigned.
- AH2 + 2 no <=> H2O + A + n2o in the cytosol. Nitrous-oxide:(acceptor) oxidoreductase (NO-forming), no gene assigned.
- H2O + A + N2 <=> AH2 + n2o in the cytosol. Nitrogen:(acceptor) oxidoreductase (N2O-forming), no gene assigned.
- A + Hydrazine <=> AH2 + N2 in the cytosol. hydroxylamine:acceptor oxidoreductase, no gene assigned.
- 2 H2O + 2 ATP C10H12N5O13P3 + N2 + 6 Flavodoxin (reduced) - obsolete <=> 2 Phosphate + 2 ADP C10H12N5O10P2 + 2 NH3 + 6 Flavodoxin (oxidized) - obsolete in the cytosol. Reduced flavodoxin:dinitrogen oxidoreductase (ATP-hydrolysing), no gene assigned.
- H+ + NADH + 2 no <=> H2O + NAD+ + n2o in the cytosol. Nitrous-oxide:(acceptor) oxidoreductase (NO-forming), no gene assigned.
- 2 Ferrocytochrome + no3 <=> H2O + no2 + 2 Ferricytochrome in the cytosol. Ferrocytochrome:nitrate oxidoreductase, no gene assigned.
- H2CO3 <=> H2O + CO2 in the cytosol. Carbonic acid hydro-lyase, no gene assigned.
- H2O + NH3 + NAD+ <=> H+ + Hydroxylamine + NADH in the cytosol. Ammonia:(acceptor) oxidoreductase, no gene assigned.
- NH3 + O2 + q8h2 <=> H2O + Hydroxylamine + q8 in the cytosol. ammonia,ubiquinol:oxygen oxidoreductase, no gene assigned.
- 2 H2O + R-CN <=> NH3 + Carboxylic acid in the cytosol. Nitrile aminohydrolase, no gene assigned.
- H+ + hco3 + cynt <=> CO2 + cbm in the cytosol. Cyanate C-N-lyase, no gene assigned.
- ATP C10H12N5O13P3 + cbm <=> ADP C10H12N5O10P2 + cbp in the cytosol. ATP:carbamate phosphotransferase, no gene assigned.
- cbm <=> CO2 + NH3 in the cytosol. carbamate hydro-lyase, no gene assigned.